Inositol phosphate metabolism in Escherichia coli EC1734
Subsystem of AGORA2 Escherichia coli EC1734, a genome-scale metabolic model of Escherichia coli EC1734, version 2.01. It holds 11 reactions and 10 genes.

reaction | equation | compartment | EC | gene rule | PMID
1-Phosphatidyl-1D-Myo-Inositol-3, 4-Bisphosphate 4-Phosphohydrolase | H2O + 1-phosphatidyl-1D-myo-inositol 3,4-bisphosphate(5-) => 1-phosphatidyl-1D-myo-inositol 3-phosphate(3-) + phosphate | cytosol | 3.1.3.66 | ECEC1734_RS00245 | -
Inositol-1, 4, 5-Trisphosphate 3-Kinase | ATP + 1D-myo-inositol 1,4,5-trisphosphate(6-) => ADP + H+ + 1D-myo-inositol 1,3,4,5-tetrakisphosphate(8-) | cytosol | - | WP_000570541.1 or ECEC1734_RS19975 | -
Inositol-1, 3, 4, 5-Trisphosphate 5-Phosphatase | H2O + 1D-myo-inositol 1,3,4,5-tetrakisphosphate(8-) => 1D-myo-inositol 1,3,4-trisphosphate(6-) + phosphate | cytosol | - | WP_000589487.1 | -
Inositol-1, 4, 5-Trisphosphate 5-Phosphatase | H2O + 1D-myo-inositol 1,4,5-trisphosphate(6-) => (1R,2R,3R,4R,5R,6S)-2,3,5,6-tetrahydroxy-4-(phosphonatooxy)cyclohexyl phosphate + phosphate | cytosol | - | WP_000589487.1 | -
Myo-Inositol 1-Phosphatase | H2O + 1D-myo-inositol 1-phosphate(2-) => myo-inositol + phosphate | cytosol | 3.1.3.25 | ECEC1734_RS09365 | -
Inositol-3, 4-Bisphosphate 4-Phosphatase | H2O + 1D-myo-Inositol 3,4-bisphosphate => 1D-myo-inositol 3-phosphate(2-) + phosphate | cytosol | 3.1.3.66 | ECEC1734_RS00245 | -
Myo-Inositol 3-Phosphatase | H2O + 1D-myo-inositol 3-phosphate(2-) => myo-inositol + phosphate | cytosol | 3.1.3.25 | ECEC1734_RS09365 | -
Myo-Inositol 4-Phosphatase | H2O + 1D-myo-inositol 4-phosphate(2-) => myo-inositol + phosphate | cytosol | 3.1.3.25 | ECEC1734_RS09365 | -
myo-Inositol-hexakisphosphate 6-phosphohydrolase | H2O + myo-inositol hexakisphosphate(12-) <=> myo-inositol 1,3,4,5,6-pentakisphosphate(10-) + phosphate | cytosol | - | ECEC1734_RS24760 or WP_001132955.1 | -
Phosphatidylinositol-3,4,5-trisphosphate 3-phosphohydrolase | H2O + 1-phosphatidyl-1D-myo-inositol 3,4,5-trisphosphate(7-) <=> phosphatidylinositol 4,5-bisphosphate + phosphate | cytosol | - | WP_000491488.1 | -
ATP:1-phosphatidyl-1D-myo-inositol-4-phosphate 5-phosphotransferase | ATP + 1-phosphatidyl-1D-myo-inositol 4-phosphate(3-) <=> ADP + H+ + phosphatidylinositol 4,5-bisphosphate | cytosol | - | WP_000818618.1 or WP_000193393.1 | -